filtered-Reactions.tbl (DriesClose/Validation-PaRMMoSaHN): pentose phosphate pathway (non-oxidative branch) II
Organism: an organism or community that the file does not name
19 reactions and 6 genes.

1. diphosphate:D-fructose-6-phosphate 1-phosphotransferase (rxn00551_c0), EC 2.7.1.90
   PPi + D-fructose-6-phosphate → Phosphate + H+ + D-fructose-1,6-bisphosphate  (cytosol)
   Genes: KDHFCO_05860
   KEGG R00764; MetaNetX MNXR106672

2. D-fructose-1,6-bisphosphate D-glyceraldehyde-3-phosphate-lyase (glycerone-phosphate-forming) (rxn00786_c0), EC 4.1.2.13, 4.1.2.7
   D-fructose-1,6-bisphosphate ⇌ Glycerone-phosphate + Glyceraldehyde3-phosphate  (cytosol)
   Genes: KDHFCO_11230
   KEGG R01068; MetaNetX MNXR99459

3. Sedoheptulose 1,7-bisphosphate D-glyceraldehyde-3-phosphate-lyase (rxn01334_c0), EC 4.1.2.13, 4.1.2.7
   Sedoheptulose 1,7-bisphosphate ⇌ Glycerone-phosphate + D-Erythrose4-phosphate  (cytosol)
   Genes: KDHFCO_11230
   KEGG R01829; MetaNetX MNXR99461

4. D-Fructose 1-phosphate D-glyceraldehyde-3-phosphate-lyase (rxn01870_c0), EC 4.1.2.13, 4.1.2.7
   D-fructose-1-phosphate ⇌ Glycerone-phosphate + D-Glyceraldehyde  (cytosol)
   Genes: KDHFCO_11230
   KEGG R02568; MetaNetX MNXR99460

5. beta-D-fructose-1,6-bisphosphate D-glyceraldehyde-3-phosphate-lyase (glycerone-phosphate-forming) (rxn15116_c0), EC 4.1.2.13, 4.1.2.7
   1,6-di-O-phosphonato-beta-D-fructofuranose ⇌ Glycerone-phosphate + Glyceraldehyde3-phosphate  (cytosol)
   Genes: KDHFCO_11230

6. D-Fructose 6-phosphate:D-glyceraldehyde-3-phosphate glycolaldehyde transferase (rxn00785_c0), EC 2.2.1.1
   D-fructose-6-phosphate + Glyceraldehyde3-phosphate ⇌ D-Xylulose5-phosphate + D-Erythrose4-phosphate  (cytosol)
   Genes: KDHFCO_04545
   KEGG R01067; MetaNetX MNXR106812

7. D-Ribulose-5-phosphate 3-epimerase (rxn01116_c0), EC 5.1.3.1
   D-Ribulose5-phosphate ⇌ D-Xylulose5-phosphate  (cytosol)
   Genes: KDHFCO_05000 or KDHFCO_11400
   KEGG R01529; MetaNetX MNXR104083

8. Sedoheptulose-7-phosphate:D-glyceraldehyde-3-phosphate glycolaldehyde transferase (rxn01200_c0), EC 2.2.1.1
   Glyceraldehyde3-phosphate + Sedoheptulose7-phosphate ⇌ ribose-5-phosphate + D-Xylulose5-phosphate  (cytosol)
   Genes: KDHFCO_04545
   MetaNetX MNXR107105

9. D-ribose-5-phosphate aldose-ketose-isomerase (rxn00777_c0), EC 5.3.1.6
   ribose-5-phosphate ⇌ D-Ribulose5-phosphate  (cytosol)
   Genes: KDHFCO_13065
   MetaNetX MNXR106809

10. D-ribose-5-phosphate aldose-ketose-isomerase (rxn15114_c0), EC 5.3.1.6
   alpha-D-Ribose 5-phosphate ⇌ D-Ribulose5-phosphate  (cytosol)
   Genes: KDHFCO_13065

11. sedoheptulose-7-phosphate:D-glyceraldehyde-3-phosphate glycolaldehydetransferase (rxn04443_c0), EC 2.2.1.1
   ribose-5-phosphate + Aminofructose 6-phosphate ⇌ Sedoheptulose7-phosphate + Iminoerythrose 4-phosphate  (cytosol)
   Genes: KDHFCO_04545
   MetaNetX MNXR110376

12. D-Sedoheptulose-7-phosphate:thiamin diphosphate glycolaldehydetransferase (rxn04678_c0), EC 2.2.1.1
   TPP + Sedoheptulose7-phosphate ⇌ ribose-5-phosphate + 2-(1,2-Dihydroxyethyl)-TPP  (cytosol)
   Genes: KDHFCO_04545
   MetaNetX MNXR110600

13. D-xylulose-5-phosphate:thiamin diphosphate glycolaldehydetransferase (rxn04676_c0), EC 2.2.1.1
   TPP + D-Xylulose5-phosphate ⇌ Glyceraldehyde3-phosphate + 2-(1,2-Dihydroxyethyl)-TPP  (cytosol)
   Genes: KDHFCO_04545
   KEGG R06861; MetaNetX MNXR110598

14. Sedoheptulose-7-phosphate:D-glyceraldehyde-3-phosphate glycolaldehyde transferase (rxn15228_c0), EC 2.2.1.1
   Glyceraldehyde3-phosphate + Sedoheptulose7-phosphate ⇌ D-Xylulose5-phosphate + alpha-D-Ribose 5-phosphate  (cytosol)
   Genes: KDHFCO_04545

15. beta-D-Fructose 6-phosphate:D-glyceraldehyde-3-phosphate glycolaldehyde transferase (rxn15271_c0), EC 2.2.1.1
   Glyceraldehyde3-phosphate + 6-O-phosphonato-beta-D-fructofuranose ⇌ D-Xylulose5-phosphate + D-Erythrose4-phosphate  (cytosol)
   Genes: KDHFCO_04545

16. sedoheptulose-7-phosphate:D-glyceraldehyde-3-phosphate glycolaldehydetransferase (rxn15630_c0), EC 2.2.1.1
   Aminofructose 6-phosphate + alpha-D-Ribose 5-phosphate ⇌ Sedoheptulose7-phosphate + Iminoerythrose 4-phosphate  (cytosol)
   Genes: KDHFCO_04545

17. D-Sedoheptulose-7-phosphate:thiamin diphosphate glycolaldehydetransferase (rxn15640_c0), EC 2.2.1.1
   TPP + Sedoheptulose7-phosphate ⇌ 2-(1,2-Dihydroxyethyl)-TPP + alpha-D-Ribose 5-phosphate  (cytosol)
   Genes: KDHFCO_04545

18. diphosphate:beta-D-fructose-6-phosphate 1-phosphotransferase (rxn15298_c0), EC 2.7.1.90
   PPi + 6-O-phosphonato-beta-D-fructofuranose → Phosphate + H+ + 1,6-di-O-phosphonato-beta-D-fructofuranose  (cytosol)
   Genes: KDHFCO_05860

19. Ribulose Phosphate 3 Epimerase (rxn33862_c0), EC 5.1.3.1
   L-ribulose-5-phosphate ⇌ L-Xylulose 5-phosphate  (cytosol)
   Genes: KDHFCO_05000 or KDHFCO_11400

Genes: KDHFCO_05860, KDHFCO_13065, KDHFCO_04545, KDHFCO_11230, KDHFCO_05000, KDHFCO_11400